Leptolyngbya_sp.O-77 (paromita98/RECONSTRUCTION-OF-GENOME-SCALE-METABOLIC-MODEL): nucleoside and nucleotide degradation (archaea)
Organism: an organism or community that the file does not name
13 reactions and 2 genes.

1. 3-phospho-D-glycerate carboxy-lyase (dimerizing; D-ribulose-1,5-bisphosphate-forming) (rxn00018_c0), EC 4.1.1.39
   H2O + CO2 + D-Ribulose 1,5-bisphosphate → 2 H+ + 2 3-Phosphoglycerate  (cytosol)
   Genes: NZ_AP017367_1_1468096_1469502

2. Adenosine:phosphate alpha-D-ribosyltransferase (rxn01138_c0), EC 2.4.2.1
   Phosphate + Adenosine ⇌ Adenine + Ribose 1-phosphate  (cytosol)
   Genes: NZ_AP017367_1_1898637_1899503

3. Deoxyadenosine:orthophosphate ribosyltransferase (rxn01859_c0), EC 2.4.2.1
   Phosphate + Deoxyadenosine ⇌ Adenine + deoxyribose-1-phosphate  (cytosol)
   Genes: NZ_AP017367_1_1898637_1899503

4. Deoxyguanosine:orthophosphate ribosyltransferase (rxn01446_c0), EC 2.4.2.1
   Phosphate + Deoxyguanosine ⇌ Guanine + deoxyribose-1-phosphate  (cytosol)
   Genes: NZ_AP017367_1_1898637_1899503

5. guanosine:phosphate alpha-D-ribosyltransferase (rxn01548_c0), EC 2.4.2.1
   Phosphate + Guanosine ⇌ Ribose 1-phosphate + Guanine  (cytosol)
   Genes: NZ_AP017367_1_1898637_1899503

6. inosine:phosphate alpha-D-ribosyltransferase (rxn01358_c0), EC 2.4.2.1
   Phosphate + Inosine ⇌ Ribose 1-phosphate + HYXN  (cytosol)
   Genes: NZ_AP017367_1_1898637_1899503

7. Deoxyinosine:orthophosphate ribosyltransferase (rxn01985_c0), EC 2.4.2.1
   Phosphate + Deoxyinosine ⇌ HYXN + deoxyribose-1-phosphate  (cytosol)
   Genes: NZ_AP017367_1_1898637_1899503

8. deoxyuridine:orthophosphate 2-deoxy-D-ribosyltransferase (rxn01799_c0), EC 2.4.2.1
   Phosphate + Deoxyuridine ⇌ Uracil + deoxyribose-1-phosphate  (cytosol)
   Genes: NZ_AP017367_1_1898637_1899503

9. purine-nucleoside:phosphate ribosyltransferase (rxn01684_c0), EC 2.4.2.1
   Phosphate + Nebularine ⇌ Ribose 1-phosphate + Purine  (cytosol)
   Genes: NZ_AP017367_1_1898637_1899503

10. N-Ribosylnicotinamide:orthophosphate ribosyltransferase (rxn01646_c0), EC 2.4.2.1
   Phosphate + N-Ribosylnicotinamide → H+ + Ribose 1-phosphate + Nicotinamide  (cytosol)
   Genes: NZ_AP017367_1_1898637_1899503

11. Nicotinate D-ribonucleoside:orthophosphate ribosyltransferase (rxn01647_c0), EC 2.4.2.1
   Phosphate + Nicotinate D-ribonucleoside → H+ + Ribose 1-phosphate + Niacin  (cytosol)
   Genes: NZ_AP017367_1_1898637_1899503

12. Xanthosine:orthophosphate ribosyltransferase (rxn01649_c0), EC 2.4.2.1
   Phosphate + Xanthosine → Ribose 1-phosphate + XAN  (cytosol)
   Genes: NZ_AP017367_1_1898637_1899503

13. D-Ribulose 1,5-bisphosphate oxygenase (rxn02251_c0), EC 4.1.1.39
   D-Ribulose 1,5-bisphosphate + O2 → 2 H+ + 3-Phosphoglycerate + 2-Phosphoglycolate  (cytosol)
   Genes: NZ_AP017367_1_1468096_1469502